# Cardiolipin Biosynthesis CL(8:0/15:0/20:0/a-25:0) (SMP0231766)

Organism: Homo sapiens
Category: Metabolite Pathway / Metabolic

## Description
Cardiolipin (CL) is an important component of the inner mitochondrial membrane where it constitutes about 20% of the total lipid composition. It is essential for the optimal function of numerous enzymes that are involved in mitochondrial energy metabolism (Wikipedia). Cardiolipin biosynthesis occurs mainly in the mitochondria, but there also exists an alternative synthesis route for CDP-diacylglycerol that takes place in the endoplasmic reticulum. This second route may supplement this pathway. All membrane-localized enzymes are coloured dark green in the image. First, dihydroxyacetone phosphate (or glycerone phosphate) from glycolysis is used by the cytosolic enzyme glycerol-3-phosphate dehydrogenase [NAD(+)] to synthesize sn-glycerol 3-phosphate. Second, the mitochondrial outer membrane enzyme glycerol-3-phosphate acyltransferase esterifies an acyl-group to the sn-1 position of sn-glycerol 3-phosphate to form 1-acyl-sn-glycerol 3-phosphate (lysophosphatidic acid or LPA). Third, the enzyme 1-acyl-sn-glycerol-3-phosphate acyltransferase converts LPA into phosphatidic acid (PA or 1,2-diacyl-sn-glycerol 3-phosphate) by esterifying an acyl-group to the sn-2 position of the glycerol backbone. PA is then transferred to the inner mitochondrial membrane to continue cardiolipin synthesis. Fourth, magnesium-dependent phosphatidate cytidylyltransferase catalyzes the conversion of PA into CDP-diacylglycerol. Fifth, CDP-diacylglycerol--glycerol-3-phosphate 3-phosphatidyltransferase synthesizes phosphatidylglycerophosphate (PGP). Sixth, phosphatidylglycerophosphatase and protein-tyrosine phosphatase dephosphorylates PGP to form phosphatidylglycerol (PG). Last, cardiolipin synthase catalyzes the synthesis of cardiolipin by transferring a phosphatidyl group from a second CDP-diacylglycerol to PG. It requires a divalent metal cation cofactor.

## Reactions among these elements
1. Dihydroxyacetone phosphate + NADH => Glycerol 3-phosphate + NAD; catalyst: Glycerol-3-phosphate dehydrogenase [NAD(+)], cytoplasmic (GPD1)
2. Octanoyl-CoA + Glycerol 3-phosphate => Coenzyme A + LysoPA(8:0/0:0); catalyst: Glycerol-3-phosphate acyltransferase (GPAM)
3. LysoPA(8:0/0:0) + Pentadecanoyl-CoA => Coenzyme A + PA(8:0/15:0); catalyst: 1-Acyl-sn-glycerol-3-phosphate acyltransferase epsilon

## Proteins
Glycerol-3-phosphate dehydrogenase [NAD(+)], cytoplasmic (GPD1, P21695); 1-Acyl-sn-glycerol-3-phosphate acyltransferase epsilon (AGPAT5, Q9NUQ2); Phosphatidate cytidylyltransferase 2 (CDS2, O95674); CDP-diacylglycerol--glycerol-3-phosphate 3-phosphatidyltransferase, mitochondrial (PGS1, Q32NB8); Phosphatidylglycerophosphatase and protein-tyrosine phosphatase 1 (PTPMT1, Q8WUK0); Cardiolipin synthase (CRLS1, Q9UJA2); Glycerol-3-phosphate acyltransferase

## Genes in the diagram
GPAM

## Metabolites
Coenzyme A; Cytidine monophosphate; Cytidine triphosphate; Dihydroxyacetone phosphate; Glycerol 3-phosphate; Hydrogen Ion; LysoPA(8:0/0:0); NAD; NADH; Octanoyl-CoA; PA(8:0/15:0); Pentadecanoyl-CoA; PG(16:0/16:0); Phosphate; Pyrophosphate; Water

## References
PMID 16678169, PMID 21173190, PMID 22409430, PMID 16460752, PMID 24549054, PMID 7772607, PMID 14702039, PMID 17974005